Naphthalene degradation in Lactiplantibacillus plantarum
Subsystem of Lactobacillus plantarum strain BDGP2 (Tjmoutinho/Lactobacillus), a genome-scale metabolic model of Lactiplantibacillus plantarum. It holds 7 reactions and 6 genes.
The model file names no subsystems; reactions are grouped by the subsystem or pathway that their identifiers have in BiGG, VMH, KEGG or MetaCyc, so a group may be only a fragment of its pathway.

1. rxn04723 (rxn04723_c), EC 1.2.1.-
   H2O + NAD + 3-Methylsalicylaldehyde ⇌ NADH + 2 H+ + 3-Methylsalicylate  (cytosol)
   Genes: 1590_._549_._peg_._1712

2. (2-naphthyl)methanol:NAD+ oxidoreductase (rxn04736_c), EC 1.1.1.1
   NAD + (2-Naphthyl)methanol ⇌ NADH + H+ + 2-Naphthaldehyde  (cytosol)
   Genes: 1590_._549_._peg_._1971 or 1590_._549_._peg_._2132 or 1590_._549_._peg_._2655 or 1590_._549_._peg_._2992 or 1590_._549_._peg_._993

3. rxn04737 (rxn04737_c), EC 1.2.1.-
   H2O + NAD + 2-Naphthaldehyde ⇌ NADH + 2 H+ + 2-Naphthoic acid  (cytosol)
   Genes: 1590_._549_._peg_._1712

4. salicylaldehyde:NAD+ oxidoreductase (rxn02107_c), EC 1.2.1.-, 1.2.1.65
   H2O + NAD + Salicylaldehyde ⇌ NADH + 2 H+ + SALC  (cytosol)
   Genes: 1590_._549_._peg_._1712

5. 1-hydroxymethylnaphthalene:NAD+ oxidoreductase (rxn04726_c), EC 1.1.1.1
   NAD + 1-Naphthalenemethanol ⇌ NADH + H+ + 1-Naphthaldehyde  (cytosol)
   Genes: 1590_._549_._peg_._1971 or 1590_._549_._peg_._2132 or 1590_._549_._peg_._2655 or 1590_._549_._peg_._2992 or 1590_._549_._peg_._993

6. rxn04727 (rxn04727_c), EC 1.2.1.-
   H2O + NAD + 1-Naphthaldehyde ⇌ NADH + 2 H+ + 1-Naphthoic acid  (cytosol)
   Genes: 1590_._549_._peg_._1712

7. rxn04744 (rxn04744_c), EC 1.2.1.-
   H2O + NAD + 4-Hydroxymethylsalicylaldehyde ⇌ NADH + 2 H+ + 4-Hydroxymethylsalicylate  (cytosol)
   Genes: 1590_._549_._peg_._1712